Nitrogen metabolism in an organism or community that the file does not name
Subsystem of ModelinRefCondition_dad_5 (SystemsBioinformatics/cbmpy), a genome-scale metabolic model of an organism or community that the file does not name. It holds 5 reactions.
The model file names no subsystems; reactions are grouped by the subsystem or pathway that their identifiers have in BiGG, VMH, KEGG or MetaCyc, so a group may be only a fragment of its pathway.

1. ferredoxin-nitrate reductase (NAR_syn), EC 1.7.7.2
   2 H+ + 2 Reduced ferredoxin + Nitrate => H2O + 2 Oxidized ferredoxin + Nitric acid  (cytosol)

2. Ferredoxin-Nitrite Reductase (NOR_syn), EC 1.7.7.1
   8 H+ + 6 Reduced ferredoxin + Nitric acid => 2 H2O + Ammonium + 6 Oxidized ferredoxin  (cytosol)

3. Cyanate aminohydrolase (CYNTAH), EC 4.2.1.104
   3 H+ + Bicarbonate + Cyanate => 2 CO2 + Ammonium  (cytosol)

4. L-glutamate_ferredoxin oxidoreductase (GLMS_syn), EC 1.4.7.1
   2 H+ + 2-Oxoglutarate + L-Glutamine + 2 Reduced ferredoxin => 2 L-Glutamate + 2 Oxidized ferredoxin  (cytosol)

5. glycine cleavage system, cytosol (GLYCL_2), EC 1.4.4.2, 1.8.1.4, 2.1.2.10
   NADH + CO2 + Ammonium + 5,10-Methylenetetrahydrofolate => NAD+ + 5,6,7,8-Tetrahydrofolate + Glycine  (cytosol)